# Fatty acid metabolism - Melissococcus plutonius DAT561
KEGG pathway mpx01212
Organism: Melissococcus plutonius DAT561 (Prokaryotes > Bacteria > Bacilli > Melissococcus)
Genes are placed on KEGG's reference pathway by orthology. The organism may not use every step.
Class: Pathway map

[Fatty acid biosynthesis, elongation (module M00083, complete in this genome)]
1. Acetyl-[acyl-carrier protein] + Malonyl-[acyl-carrier protein] => Acetoacetyl-[acp]. Acetyl-[acyl-carrier protein] + Malonyl-[acyl-carrier protein] <=> Acetoacetyl-[acp] + CO2 + Acyl-carrier protein (R04355, EC 2.3.1.179). Catalysed by 3-oxoacyl-[acyl-carrier-protein] synthase II: MPD5_0101, MPD5_1343.
2. Acetoacetyl-[acp] => (3R)-3-Hydroxybutanoyl-[acyl-carrier protein]. (3R)-3-Hydroxybutanoyl-[acyl-carrier protein] + NADP+ <=> Acetoacetyl-[acp] + NADPH + H+ (R04533, EC 1.1.1.100). Catalysed by 3-oxoacyl-[acyl-carrier protein] reductase: MPD5_1031, MPD5_1344.
3. (3R)-3-Hydroxybutanoyl-[acyl-carrier protein] => But-2-enoyl-[acyl-carrier protein]. (3R)-3-Hydroxybutanoyl-[acyl-carrier protein] <=> But-2-enoyl-[acyl-carrier protein] + H2O (R04428, EC 4.2.1.59). Catalysed by 3-hydroxyacyl-[acyl-carrier-protein] dehydratase: MPD5_0102, MPD5_1341.
4. But-2-enoyl-[acyl-carrier protein] => Butyryl-[acp]. Butyryl-[acp] + NAD+ <=> But-2-enoyl-[acyl-carrier protein] + NADH + H+ (R04429, EC 1.3.1.9). Catalysed by enoyl-[acyl-carrier protein] reductase I: MPD5_0100. Alternatively: Butyryl-[acp] + NADP+ <=> But-2-enoyl-[acyl-carrier protein] + NADPH + H+ (R04430, EC 1.3.1.10). Catalysed by enoyl-[acyl-carrier protein] reductase I: MPD5_0100.
5. Butyryl-[acp] + Malonyl-[acyl-carrier protein] => 3-Oxohexanoyl-[acp]. Butyryl-[acp] + Malonyl-[acyl-carrier protein] <=> 3-Oxohexanoyl-[acp] + CO2 + Acyl-carrier protein (R04952, EC 2.3.1.179). Catalysed by 3-oxoacyl-[acyl-carrier-protein] synthase II: MPD5_0101, MPD5_1343.
6. 3-Oxohexanoyl-[acp] => (3R)-3-Hydroxyhexanoyl-[acyl-carrier protein]. (3R)-3-Hydroxyhexanoyl-[acyl-carrier protein] + NADP+ <=> 3-Oxohexanoyl-[acp] + NADPH + H+ (R04953, EC 1.1.1.100). Catalysed by 3-oxoacyl-[acyl-carrier protein] reductase: MPD5_1031, MPD5_1344.
7. (3R)-3-Hydroxyhexanoyl-[acyl-carrier protein] => trans-Hex-2-enoyl-[acp]. (3R)-3-Hydroxyhexanoyl-[acyl-carrier protein] <=> trans-Hex-2-enoyl-[acp] + H2O (R04954, EC 4.2.1.59). Catalysed by 3-hydroxyacyl-[acyl-carrier-protein] dehydratase: MPD5_0102, MPD5_1341.
8. trans-Hex-2-enoyl-[acp] => Hexanoyl-[acp]. Hexanoyl-[acp] + NAD+ <=> trans-Hex-2-enoyl-[acp] + NADH + H+ (R04955, EC 1.3.1.9). Catalysed by enoyl-[acyl-carrier protein] reductase I: MPD5_0100. Alternatively: Hexanoyl-[acp] + NADP+ <=> trans-Hex-2-enoyl-[acp] + NADPH + H+ (R04956, EC 1.3.1.10). Catalysed by enoyl-[acyl-carrier protein] reductase I: MPD5_0100.
9. Hexanoyl-[acp] + Malonyl-[acyl-carrier protein] => 3-Oxooctanoyl-[acp]. Hexanoyl-[acp] + Malonyl-[acyl-carrier protein] <=> 3-Oxooctanoyl-[acp] + CO2 + Acyl-carrier protein (R04957, EC 2.3.1.179). Catalysed by 3-oxoacyl-[acyl-carrier-protein] synthase II: MPD5_0101, MPD5_1343.
10. 3-Oxooctanoyl-[acp] => (3R)-3-Hydroxyoctanoyl-[acyl-carrier protein]. (3R)-3-Hydroxyoctanoyl-[acyl-carrier protein] + NADP+ <=> 3-Oxooctanoyl-[acp] + NADPH + H+ (R04536, EC 1.1.1.100). Catalysed by 3-oxoacyl-[acyl-carrier protein] reductase: MPD5_1031, MPD5_1344.
11. (3R)-3-Hydroxyoctanoyl-[acyl-carrier protein] => trans-Oct-2-enoyl-[acp]. (3R)-3-Hydroxyoctanoyl-[acyl-carrier protein] <=> trans-Oct-2-enoyl-[acp] + H2O (R04537, EC 4.2.1.59). Catalysed by 3-hydroxyacyl-[acyl-carrier-protein] dehydratase: MPD5_0102, MPD5_1341.
12. trans-Oct-2-enoyl-[acp] => Octanoyl-[acp]. Octanoyl-[acp] + NAD+ <=> trans-Oct-2-enoyl-[acp] + NADH + H+ (R04958, EC 1.3.1.9). Catalysed by enoyl-[acyl-carrier protein] reductase I: MPD5_0100. Alternatively: Octanoyl-[acp] + NADP+ <=> trans-Oct-2-enoyl-[acp] + NADPH + H+ (R04959, EC 1.3.1.10). Catalysed by enoyl-[acyl-carrier protein] reductase I: MPD5_0100.
13. Octanoyl-[acp] + Malonyl-[acyl-carrier protein] => 3-Oxodecanoyl-[acp]. Octanoyl-[acp] + Malonyl-[acyl-carrier protein] <=> 3-Oxodecanoyl-[acp] + CO2 + Acyl-carrier protein (R04960, EC 2.3.1.179). Catalysed by 3-oxoacyl-[acyl-carrier-protein] synthase II: MPD5_0101, MPD5_1343.
14. 3-Oxodecanoyl-[acp] => (3R)-3-Hydroxydecanoyl-[acyl-carrier protein]. (3R)-3-Hydroxydecanoyl-[acyl-carrier protein] + NADP+ <=> 3-Oxodecanoyl-[acp] + NADPH (R04534, EC 1.1.1.100). Catalysed by 3-oxoacyl-[acyl-carrier protein] reductase: MPD5_1031, MPD5_1344.
15. (3R)-3-Hydroxydecanoyl-[acyl-carrier protein] => trans-Dec-2-enoyl-[acp]. (3R)-3-Hydroxydecanoyl-[acyl-carrier protein] <=> trans-Dec-2-enoyl-[acp] + H2O (R04535, EC 4.2.1.59). Catalysed by 3-hydroxyacyl-[acyl-carrier-protein] dehydratase: MPD5_0102, MPD5_1341.
16. trans-Dec-2-enoyl-[acp] => Decanoyl-[acp]. Decanoyl-[acp] + NAD+ <=> trans-Dec-2-enoyl-[acp] + NADH + H+ (R04961, EC 1.3.1.9). Catalysed by enoyl-[acyl-carrier protein] reductase I: MPD5_0100. Alternatively: Decanoyl-[acp] + NADP+ <=> trans-Dec-2-enoyl-[acp] + NADPH + H+ (R04962, EC 1.3.1.10). Catalysed by enoyl-[acyl-carrier protein] reductase I: MPD5_0100.
17. Decanoyl-[acp] + Malonyl-[acyl-carrier protein] => 3-Oxododecanoyl-[acp]. Decanoyl-[acp] + Malonyl-[acyl-carrier protein] <=> 3-Oxododecanoyl-[acp] + CO2 + Acyl-carrier protein (R04963, EC 2.3.1.179). Catalysed by 3-oxoacyl-[acyl-carrier-protein] synthase II: MPD5_0101, MPD5_1343.
18. 3-Oxododecanoyl-[acp] => (3R)-3-Hydroxydodecanoyl-[acyl-carrier protein]. (3R)-3-Hydroxydodecanoyl-[acyl-carrier protein] + NADP+ <=> 3-Oxododecanoyl-[acp] + NADPH + H+ (R04964, EC 1.1.1.100). Catalysed by 3-oxoacyl-[acyl-carrier protein] reductase: MPD5_1031, MPD5_1344.
19. (3R)-3-Hydroxydodecanoyl-[acyl-carrier protein] => trans-Dodec-2-enoyl-[acp]. (3R)-3-Hydroxydodecanoyl-[acyl-carrier protein] <=> trans-Dodec-2-enoyl-[acp] + H2O (R04965, EC 4.2.1.59). Catalysed by 3-hydroxyacyl-[acyl-carrier-protein] dehydratase: MPD5_0102, MPD5_1341.
20. trans-Dodec-2-enoyl-[acp] => Dodecanoyl-[acyl-carrier protein]. Dodecanoyl-[acyl-carrier protein] + NAD+ <=> trans-Dodec-2-enoyl-[acp] + NADH + H+ (R04724, EC 1.3.1.9). Catalysed by enoyl-[acyl-carrier protein] reductase I: MPD5_0100. Alternatively: Dodecanoyl-[acyl-carrier protein] + NADP+ <=> trans-Dodec-2-enoyl-[acp] + NADPH + H+ (R04725, EC 1.3.1.10). Catalysed by enoyl-[acyl-carrier protein] reductase I: MPD5_0100.
21. Dodecanoyl-[acyl-carrier protein] + Malonyl-[acyl-carrier protein] => 3-Oxotetradecanoyl-[acp]. Dodecanoyl-[acyl-carrier protein] + Malonyl-[acyl-carrier protein] <=> 3-Oxotetradecanoyl-[acp] + CO2 + Acyl-carrier protein (R04726, EC 2.3.1.179). Catalysed by 3-oxoacyl-[acyl-carrier-protein] synthase II: MPD5_0101, MPD5_1343.
22. 3-Oxotetradecanoyl-[acp] => (3R)-3-Hydroxytetradecanoyl-[acyl-carrier protein]. (3R)-3-Hydroxytetradecanoyl-[acyl-carrier protein] + NADP+ <=> 3-Oxotetradecanoyl-[acp] + NADPH + H+ (R04566, EC 1.1.1.100). Catalysed by 3-oxoacyl-[acyl-carrier protein] reductase: MPD5_1031, MPD5_1344.
23. (3R)-3-Hydroxytetradecanoyl-[acyl-carrier protein] => trans-Tetradec-2-enoyl-[acp]. (3R)-3-Hydroxytetradecanoyl-[acyl-carrier protein] <=> trans-Tetradec-2-enoyl-[acp] + H2O (R04568, EC 4.2.1.59). Catalysed by 3-hydroxyacyl-[acyl-carrier-protein] dehydratase: MPD5_0102, MPD5_1341.
24. trans-Tetradec-2-enoyl-[acp] => Tetradecanoyl-[acp]. Tetradecanoyl-[acp] + NAD+ <=> trans-Tetradec-2-enoyl-[acp] + NADH + H+ (R04966, EC 1.3.1.9). Catalysed by enoyl-[acyl-carrier protein] reductase I: MPD5_0100. Alternatively: Tetradecanoyl-[acp] + NADP+ <=> trans-Tetradec-2-enoyl-[acp] + NADPH + H+ (R04967, EC 1.3.1.10). Catalysed by enoyl-[acyl-carrier protein] reductase I: MPD5_0100.
25. Tetradecanoyl-[acp] + Malonyl-[acyl-carrier protein] => 3-Oxohexadecanoyl-[acp]. Tetradecanoyl-[acp] + Malonyl-[acyl-carrier protein] <=> 3-Oxohexadecanoyl-[acp] + CO2 + Acyl-carrier protein (R04968, EC 2.3.1.179). Catalysed by 3-oxoacyl-[acyl-carrier-protein] synthase II: MPD5_0101, MPD5_1343.
26. 3-Oxohexadecanoyl-[acp] => (3R)-3-Hydroxypalmitoyl-[acyl-carrier protein]. (3R)-3-Hydroxypalmitoyl-[acyl-carrier protein] + NADP+ <=> 3-Oxohexadecanoyl-[acp] + NADPH + H+ (R04543, EC 1.1.1.100). Catalysed by 3-oxoacyl-[acyl-carrier protein] reductase: MPD5_1031, MPD5_1344.
27. (3R)-3-Hydroxypalmitoyl-[acyl-carrier protein] => trans-Hexadec-2-enoyl-[acp]. (3R)-3-Hydroxypalmitoyl-[acyl-carrier protein] <=> trans-Hexadec-2-enoyl-[acp] + H2O (R04544, EC 4.2.1.59). Catalysed by 3-hydroxyacyl-[acyl-carrier-protein] dehydratase: MPD5_0102, MPD5_1341.
28. trans-Hexadec-2-enoyl-[acp] => Hexadecanoyl-[acp]. Hexadecanoyl-[acp] + NAD+ <=> trans-Hexadec-2-enoyl-[acp] + NADH + H+ (R04969, EC 1.3.1.9). Catalysed by enoyl-[acyl-carrier protein] reductase I: MPD5_0100. Alternatively: Hexadecanoyl-[acp] + NADP+ <=> trans-Hexadec-2-enoyl-[acp] + NADPH + H+ (R04970, EC 1.3.1.10). Catalysed by enoyl-[acyl-carrier protein] reductase I: MPD5_0100.

[Fatty acid biosynthesis, initiation (module M00082, complete in this genome)]
1. Acetyl-CoA => Malonyl-CoA. ATP + Acetyl-CoA + HCO3- <=> ADP + Orthophosphate + Malonyl-CoA (R00742, EC 6.4.1.2). Catalysed by acetyl-CoA carboxylase, biotin carboxylase subunit: MPD5_1340; acetyl-CoA carboxylase carboxyl transferase subunit alpha: MPD5_1338; acetyl-CoA carboxylase carboxyl transferase subunit beta: MPD5_1339; acetyl-CoA carboxylase biotin carboxyl carrier protein: MPD5_1342.
2. Malonyl-CoA => Malonyl-[acyl-carrier protein]. Malonyl-CoA + Acyl-carrier protein <=> CoA + Malonyl-[acyl-carrier protein] (R01626, EC 2.3.1.39). Catalysed by [acyl-carrier-protein] S-malonyltransferase: MPD5_1345.
3. From the substrate of step 1: Acetyl-CoA => Acetyl-[acyl-carrier protein]. Reaction R01624. No gene is listed for this step.
4. Acetyl-[acyl-carrier protein] + Malonyl-[acyl-carrier protein] => Acetoacetyl-[acp]. Reaction R04355 (MPD5_0101, MPD5_1343), as in step 1 of module M00083.
* Alternative to steps 3-4: Acetyl-CoA + Malonyl-[acyl-carrier protein] => Acetoacetyl-[acp]. Acetyl-CoA + Malonyl-[acyl-carrier protein] <=> Acetoacetyl-[acp] + CoA + CO2 (R10707, EC 2.3.1.180). Catalysed by 3-oxoacyl-[acyl-carrier-protein] synthase III: MPD5_1347.

[Further reactions]
* Hexadecanoyl-[acp] => 3-Oxostearoyl-[acp]. Hexadecanoyl-[acp] + Malonyl-[acyl-carrier protein] <=> 3-Oxostearoyl-[acp] + Acyl-carrier protein + CO2 (R07762, EC 2.3.1.179). Catalysed by 3-oxoacyl-[acyl-carrier-protein] synthase II: MPD5_0101, MPD5_1343.
* 3-Oxostearoyl-[acp] => (3R)-3-Hydroxyoctadecanoyl-[acyl-carrier protein]. 3-Oxostearoyl-[acp] + NADPH + H+ <=> (3R)-3-Hydroxyoctadecanoyl-[acyl-carrier protein] + NADP+ (R07763, EC 1.1.1.100). Catalysed by 3-oxoacyl-[acyl-carrier protein] reductase: MPD5_1031, MPD5_1344.
* (3R)-3-Hydroxyoctadecanoyl-[acyl-carrier protein] => (2E)-Octadecenoyl-[acp]. (3R)-3-Hydroxyoctadecanoyl-[acyl-carrier protein] <=> (2E)-Octadecenoyl-[acp] + H2O (R07764, EC 2.3.1.-, 4.2.1.-). Catalysed by 3-hydroxyacyl-[acyl-carrier-protein] dehydratase: MPD5_0102, MPD5_1341.
* (2E)-Octadecenoyl-[acp] => Octadecanoyl-[acyl-carrier protein]. (2E)-Octadecenoyl-[acp] + NADH + H+ <=> Octadecanoyl-[acyl-carrier protein] + NAD+ (R07765, EC 1.3.1.9). Catalysed by enoyl-[acyl-carrier protein] reductase I: MPD5_0100.

[Modules complete in this genome]
* Fatty acid biosynthesis, initiation (M00082)
* Fatty acid biosynthesis, elongation (M00083)

[Related pathways]
* Citrate cycle (TCA cycle)
